0_base (AuReMe/MeneVal): O-antigen building blocks biosynthesis (E. coli)
Organism: an organism or community that the file does not name
4 reactions and 3 genes.
The model file names no subsystems; reactions are grouped by the subsystem or pathway that their identifiers have in BiGG, VMH, KEGG or MetaCyc, so a group may be only a fragment of its pathway.

reaction | equation | compartment | EC | gene rule | PMID
Glucosamine--fructose-6-phosphate aminotransferase (isomerizing) | β-D-fructofuranose 6-phosphate + L-glutamine ⇌ L-glutamate + D-glucosamine 6-phosphate | cytosol | - | c4654 | -
D-Glucosamine 1-phosphate 1,6-phosphomutase | D-glucosamine 6-phosphate ⇌ α-D-glucosamine 1-phosphate | cytosol | - | c3932 | -
Acetyl-CoA:D-glucosamine-1-phosphate N-acetyltransferase | α-D-glucosamine 1-phosphate + acetyl-CoA → CoA + N-acetyl-α-D-glucosamine 1-phosphate + H+ | cytosol | - | c4655 | -
UTP:N-acetyl-alpha-D-glucosamine-1-phosphate uridylyltransferase | N-acetyl-α-D-glucosamine 1-phosphate + H+ + UTP → diphosphate + UDP-N-acetyl-α-D-glucosamine | cytosol | - | c4655 | -

Genes: c4655, c3932, c4654